fatty acid elongation -- saturated in an organism or community that the file does not name
Subsystem of filtered-Reactions.tbl (DriesClose/Validation-PaRMMoSaHN), a genome-scale metabolic model of an organism or community that the file does not name. It holds 37 reactions and 6 genes.

1. Butyryl-[acyl-carrier protein]:malonyl-CoA C-acyltransferase(decarboxylating, oxoacyl- and enoyl-reducing), EC 1.3.1.9
   H+ + NADH + But-2-enoyl-[acyl-carrier protein] => NAD + Butyryl-ACP  (cytosol)
   Genes: BCPNCO_18245 or BCPNCO_18250
   KEGG R04429; MetaNetX MNXR108883

2. butyryl-[acyl-carrier protein]:malonyl-[acyl-carrier-protein] C-acyltransferase (decarboxylating), EC 2.3.1.179, 2.3.1.41
   H+ + Butyryl-ACP + Malonyl-acyl-carrierprotein- => CO2 + 3-Oxohexanoyl-[acp] + ACP  (cytosol)
   Genes: BCPNCO_10345 or BCPNCO_18235 or BCPNCO_18245 or BCPNCO_18260 or BCPNCO_19560
   KEGG R04952; MetaNetX MNXR109245

3. Tetradecanoyl-[acyl-carrier protein]:malonyl-CoA C-acyltransferase(decarboxylating, oxoacyl- and enoyl-reducing), EC 1.3.1.9
   H+ + NADH + (2E)-Tetradecenoyl-[acp] => NAD + Myristoyl-ACP  (cytosol)
   Genes: BCPNCO_18245 or BCPNCO_18250
   KEGG R04966; MetaNetX MNXR109255

4. Tetradecanoyl-[acyl-carrier protein]:malonyl-[acyl-carrier-protein] C-acyltransferase (decarboxylating), EC 2.3.1.179, 2.3.1.41
   H+ + Myristoyl-ACP + Malonyl-acyl-carrierprotein- => CO2 + 3-oxohexadecanoyl-acp + ACP  (cytosol)
   Genes: BCPNCO_10345 or BCPNCO_18235 or BCPNCO_18245 or BCPNCO_18260 or BCPNCO_19560
   KEGG R04968; MetaNetX MNXR109257

5. Dodecanoyl-[acyl-carrier protein]:malonyl-CoA C-acyltransferase(decarboxylating, oxoacyl- and enoyl-reducing), EC 1.3.1.9
   H+ + NADH + (2E)-Dodecenoyl-[acp] => NAD + Dodecanoyl-ACP  (cytosol)
   Genes: BCPNCO_18245 or BCPNCO_18250
   KEGG R04724; MetaNetX MNXR109080

6. dodecanoyl-[acyl-carrier-protein]:malonyl-[acyl-carrier-protein] C-acyltransferase (decarboxylating), EC 2.3.1.179, 2.3.1.41
   H+ + Dodecanoyl-ACP + Malonyl-acyl-carrierprotein- => CO2 + 3-oxotetradecanoyl-acp + ACP  (cytosol)
   Genes: BCPNCO_10345 or BCPNCO_18235 or BCPNCO_18245 or BCPNCO_18260 or BCPNCO_19560
   KEGG R04726; MetaNetX MNXR109082

7. Octanoyl-[acyl-carrier protein]:malonyl-CoA C-acyltransferase(decarboxylating, oxoacyl- and enoyl-reducing), EC 1.3.1.9
   H+ + NADH + (2E)-Octenoyl-[acp] => NAD + Octanoyl-ACP  (cytosol)
   Genes: BCPNCO_18245 or BCPNCO_18250
   KEGG R04958; MetaNetX MNXR109249

8. Octanoyl-[acyl-carrier protein]:malonyl-[acyl-carrier-protein] C-acyltransferase (decarboxylating), EC 2.3.1.179, 2.3.1.41
   H+ + Octanoyl-ACP + Malonyl-acyl-carrierprotein- => CO2 + 3-oxodecanoyl-acp + ACP  (cytosol)
   Genes: BCPNCO_10345 or BCPNCO_18235 or BCPNCO_18245 or BCPNCO_18260 or BCPNCO_19560
   KEGG R04960; MetaNetX MNXR109251

9. Hexanoyl-[acyl-carrier protein]:malonyl-CoA C-acyltransferase(decarboxylating, oxoacyl- and enoyl-reducing), EC 1.3.1.9
   H+ + NADH + (2E)-Hexenoyl-[acp] => NAD + Hexanoyl-ACP  (cytosol)
   Genes: BCPNCO_18245 or BCPNCO_18250
   KEGG R04955; MetaNetX MNXR109246

10. hexanoyl-[acyl-carrier protein]:malonyl-[acyl-carrier-protein] C-acyltransferase (decarboxylating), EC 2.3.1.179, 2.3.1.41
   H+ + Hexanoyl-ACP + Malonyl-acyl-carrierprotein- => CO2 + 3-oxooctanoyl-acp + ACP  (cytosol)
   Genes: BCPNCO_10345 or BCPNCO_18235 or BCPNCO_18245 or BCPNCO_18260 or BCPNCO_19560
   KEGG R04957; MetaNetX MNXR109248

11. Decanoyl-[acyl-carrier protein]:malonyl-CoA C-acyltransferase(decarboxylating, oxoacyl- and enoyl-reducing), EC 1.3.1.9
   H+ + NADH + (2E)-Decenoyl-[acp] => NAD + Decanoyl-ACP  (cytosol)
   Genes: BCPNCO_18245 or BCPNCO_18250
   KEGG R04961; MetaNetX MNXR109252

12. Decanoyl-[acyl-carrier protein]:malonyl-[acyl-carrier-protein] C-acyltransferase (decarboxylating), EC 2.3.1.179, 2.3.1.41
   H+ + Decanoyl-ACP + Malonyl-acyl-carrierprotein- => CO2 + 3-oxododecanoyl-acp + ACP  (cytosol)
   Genes: BCPNCO_10345 or BCPNCO_18235 or BCPNCO_18245 or BCPNCO_18260 or BCPNCO_19560
   KEGG R04963; MetaNetX MNXR109254

13. Hexadecanoyl-[acyl-carrier protein]:malonyl-CoA C-acyltransferase(decarboxylating, oxoacyl- and enoyl-reducing), EC 1.3.1.9
   H+ + NADH + (2E)-Hexadecenoyl-[acp] => NAD + hexadecanoyl-acp  (cytosol)
   Genes: BCPNCO_18245 or BCPNCO_18250
   KEGG R04969; MetaNetX MNXR109258

14. Octanoyl-[acyl-carrier protein]:malonyl-CoA C-acyltransferase(decarboxylating, oxoacyl- and enoyl-reducing and thioester-hydrolysing), EC 2.3.1.86, 2.3.1.85
   H+ + NADPH + (2E)-Octenoyl-[acp] => NADP + Octanoyl-ACP  (cytosol)
   Genes: BCPNCO_18245 or BCPNCO_18250
   KEGG R04959; MetaNetX MNXR109250

15. Dodecanoyl-[acyl-carrier protein]: malonyl-CoA C-acyltransferase(decarboxylating, oxoacyl- and enoyl-reducing and thioester-hydrolysing), EC 2.3.1.86, 2.3.1.85
   H+ + NADPH + (2E)-Dodecenoyl-[acp] => NADP + Dodecanoyl-ACP  (cytosol)
   Genes: BCPNCO_18245 or BCPNCO_18250
   KEGG R04725; MetaNetX MNXR109081

16. Hexanoyl-[acyl-carrier protein]:oxoacyl- and enoyl-reducing and thioester-hydrolysing), EC 2.3.1.86, 2.3.1.85
   H+ + NADPH + (2E)-Hexenoyl-[acp] => NADP + Hexanoyl-ACP  (cytosol)
   Genes: BCPNCO_18245 or BCPNCO_18250
   KEGG R04956; MetaNetX MNXR109247

17. acyl-[acyl-carrier-protein]:NAD+ oxidoreductase, EC 1.3.1.9
   H+ + NADH + trans-2,3-Dehydroacyl-[acyl-carrier protein] => NAD + Acyl-[acyl-carrier protein]  (cytosol)
   Genes: BCPNCO_18250
   KEGG R01403; MetaNetX MNXR106970

18. Acyl-[acyl-carrier protein]:NADP+ oxidoreductase (A-specific), EC 1.3.1.10, 1.3.1.104, 1.3.1.39
   H+ + NADPH + trans-2,3-Dehydroacyl-[acyl-carrier protein] => NADP + Acyl-[acyl-carrier protein]  (cytosol)
   Genes: BCPNCO_18250
   KEGG R01404; MetaNetX MNXR106971

19. rxn07579, EC 1.3.1.9
   H+ + NADH + (2E)-Octadecenoyl-[acp] => NAD + Stearoyl-[acyl-carrier protein]  (cytosol)
   Genes: BCPNCO_18250
   KEGG R07765; MetaNetX MNXR111353

20. 3-oxoacyl-[acyl-carrier-protein] synthase (n-C12:1), EC 2.3.1.179, 2.3.1.41
   H+ + Malonyl-acyl-carrierprotein- + cis-dec-3-enoyl-[acyl-carrier protein] => CO2 + ACP + 3-oxo-cis-dodec-5-enoyl-[acyl-carrier protein]  (cytosol)
   Genes: BCPNCO_10345 or BCPNCO_18235 or BCPNCO_19560

21. enoyl-[acyl-carrier-protein] reductase (NADH) (n-C12:1), EC 1.3.1.9
   H+ + NADH + trans-3-cis-5-dodecenoyl-[acyl-carrier protein] <=> NAD + cis-dodec-5-enoyl-[acyl-carrier protein]  (cytosol)
   Genes: BCPNCO_18250

22. 3-oxoacyl-[acyl-carrier-protein] synthase (n-C14:1), EC 2.3.1.179, 2.3.1.41
   H+ + Malonyl-acyl-carrierprotein- + cis-dodec-5-enoyl-[acyl-carrier protein] => CO2 + ACP + 3-oxo-cis-myristol-7-eoyl-[acyl-carrier protein]  (cytosol)
   Genes: BCPNCO_10345 or BCPNCO_18235 or BCPNCO_19560

23. enoyl-[acyl-carrier-protein] reductase (NADH) (n-C14:1), EC 1.3.1.9
   H+ + NADH + trans-3-cis-7-myristoleoyl-[acyl-carrier protein] <=> NAD + Tetradecenoyl-ACP  (cytosol)
   Genes: BCPNCO_18250

24. 3-oxoacyl-[acyl-carrier-protein] synthase (n-C16:1), EC 2.3.1.179, 2.3.1.41
   H+ + Malonyl-acyl-carrierprotein- + Tetradecenoyl-ACP => CO2 + ACP + 3-oxo-cis-palm-9-eoyl-[acyl-carrier protein]  (cytosol)
   Genes: BCPNCO_10345 or BCPNCO_18235 or BCPNCO_19560

25. trans hexadecenoyl-[acp] reductase, EC 1.3.1.9
   H+ + NADH + (2E)-Hexadecenoyl-[acp] => NAD + Palmitoyl-ACP  (cytosol)
   Genes: BCPNCO_18250

26. 3-oxoacyl-[acyl-carrier-protein] synthase (n-C18:0), EC 2.3.1.179, 2.3.1.41
   H+ + Malonyl-acyl-carrierprotein- + Palmitoyl-ACP => CO2 + ACP + 3-Oxooctadecanoyl-[acyl-carrier protein]  (cytosol)
   Genes: BCPNCO_10345 or BCPNCO_18235 or BCPNCO_19560

27. trans hexadecenoyl-[acp] reductase (NADPH, B-specific), EC 1.3.1.10, 1.3.1.104, 1.3.1.39
   H+ + NADPH + (2E)-Hexadecenoyl-[acp] <=> NADP + Palmitoyl-ACP  (cytosol)
   Genes: BCPNCO_18250

28. enoyl-[acyl-carrier-protein] reductase (NADH) (n-C16:1), EC 1.3.1.9
   H+ + NADH + trans-3-cis-9-palmitoleoyl-[acyl-carrier protein] <=> NAD + Hexadecenoyl-ACP  (cytosol)
   Genes: BCPNCO_18250

29. 3-oxoacyl-[acyl-carrier-protein] synthase (n-C18:1), EC 2.3.1.179, 2.3.1.41
   H+ + Malonyl-acyl-carrierprotein- + Hexadecenoyl-ACP => CO2 + ACP + 3-oxo-cis-vacc-11-enoyl-[acyl-carrier protein]  (cytosol)
   Genes: BCPNCO_10345 or BCPNCO_18235 or BCPNCO_19560

30. enoyl-[acyl-carrier-protein] reductase (NADH) (n-C18:1), EC 1.3.1.9
   H+ + NADH + trans-3-cis-11-vacceoyl-[acyl-carrier protein] <=> NAD + Octadecenoyl-ACP  (cytosol)
   Genes: BCPNCO_18250

31. b-ketoacyl synthetase (Iso-C14:0), EC 2.3.1.179, 2.3.1.41
   12 H+ + 8 NADPH + 4 Malonyl-acyl-carrierprotein- + Iso-C6:0 ACP => 4 H2O + 4 CO2 + 8 NADP + 4 ACP + Iso-C14:0 ACP  (cytosol)
   Genes: BCPNCO_10345 or BCPNCO_18235 or BCPNCO_19560

32. b-ketoacyl synthetase (Iso-C15:0), EC 2.3.1.179, 2.3.1.41
   12 H+ + 8 NADPH + 4 Malonyl-acyl-carrierprotein- + Iso-C7:0 ACP => 4 H2O + 4 CO2 + 8 NADP + 4 ACP + iso-C15:0 ACP  (cytosol)
   Genes: BCPNCO_10345 or BCPNCO_18235 or BCPNCO_19560

33. b-ketoacyl synthetase (C15:0), EC 2.3.1.179, 2.3.1.41
   15 H+ + 10 NADPH + 5 Malonyl-acyl-carrierprotein- + Fatty Acid (n-C5:0 ACP) => 5 H2O + 5 CO2 + 10 NADP + 5 ACP + pentadecanoyl-ACP (n-C15:0ACP)  (cytosol)
   Genes: BCPNCO_10345 or BCPNCO_18235 or BCPNCO_19560

34. b-ketoacyl synthetase (Iso-C16:0), EC 2.3.1.179, 2.3.1.41
   15 H+ + 10 NADPH + 5 Malonyl-acyl-carrierprotein- + Iso-C6:0 ACP => 5 H2O + 5 CO2 + 10 NADP + 5 ACP + Iso-C16:0 ACP  (cytosol)
   Genes: BCPNCO_10345 or BCPNCO_18235 or BCPNCO_19560

35. b-ketoacyl synthetase (C17:0), EC 2.3.1.179, 2.3.1.41
   18 H+ + 12 NADPH + 6 Malonyl-acyl-carrierprotein- + Fatty Acid (n-C5:0 ACP) => 6 H2O + 6 CO2 + 12 NADP + 6 ACP + heptadecanoyl-ACP (n-C17:0ACP)  (cytosol)
   Genes: BCPNCO_10345 or BCPNCO_18235 or BCPNCO_19560

36. MALONYL-ACPDECARBOX-RXN, EC 2.3.1.179, 2.3.1.41
   H+ + Malonyl-acyl-carrierprotein- => CO2 + Acetyl-ACP  (cytosol)
   Genes: BCPNCO_10345 or BCPNCO_18235 or BCPNCO_19560

37. Acyl-[acyl-carrier-protein]:malonyl-[acyl-carrier-protein] C-acyltransferase (decarboxylating), EC 2.3.1.179, 2.3.1.41
   H+ + Malonyl-acyl-carrierprotein- + Acetyl-ACP => CO2 + Acetoacetyl-ACP + ACP  (cytosol)
   Genes: BCPNCO_10345 or BCPNCO_18235 or BCPNCO_18245 or BCPNCO_18260 or BCPNCO_19560
   KEGG R04355; MetaNetX MNXR100912